One subsystem of Carnobacterium_maltaromaticum_A40_bc84__testmultiplegenomes.RAST.fbamodel (TheMEMOLab/SalmonMicrobialGenomeAtlas_SMGA), a genome-scale metabolic model of Carnobacterium maltaromaticum: 5 reactions and 8 genes.
The model file names no subsystems; reactions are grouped by the subsystem or pathway that their identifiers have in BiGG, VMH, KEGG or MetaCyc, so a group may be only a fragment of its pathway.

1. L cysteinylglycine dipeptidase, EC 3.4.11.1, 3.4.11.2, 3.4.11.23
   H2O + Cys-Gly <-> Glycine + L-Cysteine  (cytosol_0)
   Genes: (Carnobacterium_maltaromaticum_A40_bc84__testmultiplegenomes.RAST.CDS.2846 or Carnobacterium_maltaromaticum_A40_bc84__testmultiplegenomes.RAST.CDS.921) or Carnobacterium_maltaromaticum_A40_bc84__testmultiplegenomes.RAST.CDS.2453

2. gamma-L-Glutamyl-L-cysteine:glycine ligase (ADP-forming), EC 6.3.2.3
   ATP + Glycine + gamma-Glutamylcysteine -> ADP + Phosphate + GSH + H+  (cytosol_0)
   Genes: Carnobacterium_maltaromaticum_A40_bc84__testmultiplegenomes.RAST.CDS.1503 or Carnobacterium_maltaromaticum_A40_bc84__testmultiplegenomes.RAST.CDS.1504

3. Glutathione:hydrogen-peroxide oxidoreductase, EC 1.11.1.9
   H2O2 + 2 GSH -> 2 H2O + Oxidized glutathione  (cytosol_0)
   Genes: Carnobacterium_maltaromaticum_A40_bc84__testmultiplegenomes.RAST.CDS.4005

4. glutathione:NADP+ oxidoreductase, EC 1.6.4.2, 1.8.1.7
   NADP + 2 GSH <-> NADPH + H+ + Oxidized glutathione  (cytosol_0)
   Genes: Carnobacterium_maltaromaticum_A40_bc84__testmultiplegenomes.RAST.CDS.3169 or Carnobacterium_maltaromaticum_A40_bc84__testmultiplegenomes.RAST.CDS.3168

5. L-Glutamate:L-cysteine gamma-ligase (ADP-forming), EC 6.3.2.2
   ATP + L-Glutamate + L-Cysteine -> ADP + Phosphate + H+ + gamma-Glutamylcysteine  (cytosol_0)
   Genes: Carnobacterium_maltaromaticum_A40_bc84__testmultiplegenomes.RAST.CDS.1504 or Carnobacterium_maltaromaticum_A40_bc84__testmultiplegenomes.RAST.CDS.1503

Subsystem: Glutathione metabolism